AGORA2 Escherichia coli O157 H7 str EC1212: Inositol phosphate metabolism
Organism: Escherichia coli O157 H7 str EC1212
3 reactions and 1 gene.

- H2O + 1D-myo-inositol 1-phosphate(2-) → myo-inositol + phosphate in the cytosol. Myo-Inositol 1-Phosphatase (EC 3.1.3.25), encoded by ECOD_RS07590. Rhea 27673; KEGG R01185; MetaNetX MNXR101570.
- H2O + 1D-myo-inositol 3-phosphate(2-) → myo-inositol + phosphate in the cytosol. Myo-Inositol 3-Phosphatase (EC 3.1.3.25), encoded by ECOD_RS07590. Rhea 30742; KEGG R01187; MetaNetX MNXR101574.
- H2O + 1D-myo-inositol 4-phosphate(2-) → myo-inositol + phosphate in the cytosol. Myo-Inositol 4-Phosphatase (EC 3.1.3.25), encoded by ECOD_RS07590. Rhea 30738; KEGG R01186; MetaNetX MNXR101579.